One subsystem of AGORA2 Alistipes nov ERR2221392, a genome-scale metabolic model of Alistipes nov ERR2221392, version 2.01: 6 reactions and 8 genes.

1. glutamate racemase, EC 5.1.1.3
   D-Glutamate <=> L-glutamate  (cytosol)
   Genes: ERR2221392.contigs.RAST.CDS.895

2. Glutamine Synthetase, EC 6.3.1.2
   ATP + L-glutamate + Ammonium => ADP + L-glutamine + H+ + phosphate  (cytosol)
   Genes: ERR2221392.contigs.RAST.CDS.1178

3. glutaminase, EC 1.4.1.13, 1.4.7.1, 3.5.1.2, 3.5.1.38, 4.3.3.6, 6.3.4.2, 6.3.5.2, 6.3.5.4, 6.3.5.5
   L-glutamine + H2O => L-glutamate + Ammonium  (cytosol)
   Genes: ERR2221392.contigs.RAST.CDS.746 or (ERR2221392.contigs.RAST.CDS.1142 or ERR2221392.contigs.RAST.CDS.1360)

4. Glutamate Decarboxylase, EC 4.1.1.15
   L-glutamate + H+ => 4-Aminobutanoate + CO2  (cytosol)
   Genes: ERR2221392.contigs.RAST.CDS.770

5. glutamate dehydrogenase (NADP), EC 1.4.1.4
   L-glutamate + H2O + NADP+ <=> 2-Oxoglutarate + H+ + NADPH + Ammonium  (cytosol)
   Genes: ERR2221392.contigs.RAST.CDS.1893

6. L-Glutamate:NADP+ oxidoreductase (transaminating), EC 1.4.1.13
   2 L-glutamate + NADP+ <=> 2-Oxoglutarate + L-glutamine + H+ + NADPH  (cytosol)
   Genes: ERR2221392.contigs.RAST.CDS.2383 and unknown gene

Genes: ERR2221392.contigs.RAST.CDS.1178, ERR2221392.contigs.RAST.CDS.770, ERR2221392.contigs.RAST.CDS.1893, ERR2221392.contigs.RAST.CDS.746, ERR2221392.contigs.RAST.CDS.1142, ERR2221392.contigs.RAST.CDS.1360, ERR2221392.contigs.RAST.CDS.2383, ERR2221392.contigs.RAST.CDS.895

Subsystem: Glutamate metabolism